hypoglycin biosynthesis in an organism or community that the file does not name
Subsystem of sf301 (PaulineGHG/aucomana), a genome-scale metabolic model of an organism or community that the file does not name. It holds 4 reactions and 6 genes.

- L-threonine -> (2Z)-2-aminobut-2-enoate + H2O + H+ in the cytosol. threonine dehydratase, encoded by (SF3847) or (SF3157) or (SF2811) or (SF1414) or (SF3152).
- (2Z)-2-aminobut-2-enoate -> 2-iminobutanoate in the cytosol. RXN-15121, no gene assigned.
- 2-iminobutanoate + H2O + H+ -> 2-oxobutanoate + ammonium in the cytosol. RXN-15123, no gene assigned.
- glutathione + hypoglycin A -> hypoglycin B + L-cysteinylglycine in the cytosol. RXN-9157, encoded by SF3464.

Genes: SF3847, SF3157, SF2811, SF1414, SF3152, SF3464